One subsystem of allOutput (diCenzo-GC/S_meliloti_pSymA_swapping), a genome-scale metabolic model of an organism or community that the file does not name: 227 reactions and 441 genes (part 2 of 3).
The model file names no subsystems; reactions are grouped by the subsystem or pathway that their identifiers have in BiGG, VMH, KEGG or MetaCyc, so a group may be only a fragment of its pathway.

112. Hydroxyectoine ABC transport
   5-Hydroxyectoine [extracellular space] + H2O [cytosol] + ATP [cytosol] -> H+ [cytosol] + Phosphate [cytosol] + ADP [cytosol] + 5-Hydroxyectoine [cytosol]
   Genes: Annotated_BL225C.CDS.12960 and Annotated_BL225C.CDS.12959 and Annotated_BL225C.CDS.12958 and Annotated_BL225C.CDS.12957

113. L-rhamnose ABC transport
   L-Rhamnose [extracellular space] + H2O [cytosol] + ATP [cytosol] -> H+ [cytosol] + Phosphate [cytosol] + ADP [cytosol] + L-Rhamnose [cytosol]
   Genes: Annotated_BL225C.CDS.7380 and Annotated_BL225C.CDS.7381 and Annotated_BL225C.CDS.7382 and Annotated_BL225C.CDS.7383 and Annotated_BL225C.CDS.7385

114. 2-aminoethylphosphonate ABC transport
   Ciliatine [extracellular space] + H2O [cytosol] + ATP [cytosol] -> H+ [cytosol] + Phosphate [cytosol] + ADP [cytosol] + Ciliatine [cytosol]
   Genes: (Annotated_BL225C.CDS.12547 and Annotated_BL225C.CDS.12548 and Annotated_BL225C.CDS.12549 and Annotated_BL225C.CDS.12550) or unknown gene

115. N2 gas transport by diffusion
   N2 [extracellular space] <-> N2 [cytosol]

116. cob(I)alamine transport by diffusion
   Cbl [extracellular space] <-> Cbl [cytosol]

117. Homocitrate ABC transport
   Homocitrate [extracellular space] + H2O [cytosol] + ATP [cytosol] -> H+ [cytosol] + Phosphate [cytosol] + ADP [cytosol] + Homocitrate [cytosol]
   Genes: unknown gene

118. H2 diffusion out
   H2 [cytosol] -> H2 [extracellular space]

119. Orthophosphate-ABC transport, EC 3.6.3.27, 3.A.1.7.-, 7.3.2.1
   H2O [cytosol] + ATP [cytosol] + Phosphate [extracellular space] <-> H+ [cytosol] + 2 Phosphate [cytosol] + ADP [cytosol]
   Genes: Annotated_BL225C.CDS.7281 and (Annotated_BL225C.CDS.7279) and Annotated_BL225C.CDS.7280 and Annotated_BL225C.CDS.7278

120. D-Glucose-ABC transport, EC 7.5.2.-
   H2O [cytosol] + ATP [cytosol] + D-Glucose [extracellular space] -> H+ [cytosol] + Phosphate [cytosol] + D-Glucose [cytosol] + ADP [cytosol]
   Genes: (Annotated_BL225C.CDS.13219 and Annotated_BL225C.CDS.13218 and Annotated_BL225C.CDS.13217 and Annotated_BL225C.CDS.13216) or (Annotated_BL225C.CDS.10025 and Annotated_BL225C.CDS.10024 and Annotated_BL225C.CDS.10023 and Annotated_BL225C.CDS.10022) or (Annotated_BL225C.CDS.13150 and Annotated_BL225C.CDS.13149 and Annotated_BL225C.CDS.13148 and Annotated_BL225C.CDS.13146)

121. Sulfate-ABC transport, EC 3.6.3.25
   H2O [cytosol] + ATP [cytosol] + Sulfate [extracellular space] -> H+ [cytosol] + Phosphate [cytosol] + ADP [cytosol] + Sulfate [cytosol]
   Genes: Annotated_BL225C.CDS.12677 and (Annotated_BL225C.CDS.12679 or Annotated_BL225C.CDS.11188) and (Annotated_BL225C.CDS.11187 or Annotated_BL225C.CDS.12676) and Annotated_BL225C.CDS.12678

122. sulfate transport in via proton symport, EC 2.A.53.-.-
   H+ [extracellular space] + Sulfate [extracellular space] <-> H+ [cytosol] + Sulfate [cytosol]
   Genes: Annotated_BL225C.CDS.8683 or Annotated_BL225C.CDS.13304

123. sn-Glycerol ABC transport, EC 3.6.3.20, 7.6.2.j
   H2O [cytosol] + ATP [cytosol] + Glycerol-3-phosphate [extracellular space] -> H+ [cytosol] + Phosphate [cytosol] + ADP [cytosol] + Glycerol-3-phosphate [cytosol]
   Genes: (Annotated_BL225C.CDS.9980 or Annotated_BL225C.CDS.12968) or (Annotated_BL225C.CDS.9979 or Annotated_BL225C.CDS.12969 or Annotated_BL225C.CDS.9982) or Annotated_BL225C.CDS.12970 or (Annotated_BL225C.CDS.12967 or Annotated_BL225C.CDS.9978 or Annotated_BL225C.CDS.9977)

124. Putrescine-ABC transport, EC 3.6.3.31
   H2O [cytosol] + ATP [cytosol] + Putrescine [extracellular space] -> Putrescine [cytosol] + H+ [cytosol] + Phosphate [cytosol] + ADP [cytosol]
   Genes: (Annotated_BL225C.CDS.7468 or Annotated_BL225C.CDS.10200) and (Annotated_BL225C.CDS.13005 or Annotated_BL225C.CDS.11990 or Annotated_BL225C.CDS.11938 or Annotated_BL225C.CDS.9199 or Annotated_BL225C.CDS.13022 or Annotated_BL225C.CDS.13099 or Annotated_BL225C.CDS.9221 or Annotated_BL225C.CDS.12162) and (Annotated_BL225C.CDS.13003 or Annotated_BL225C.CDS.7469) and (Annotated_BL225C.CDS.12613 or Annotated_BL225C.CDS.9202 or Annotated_BL225C.CDS.9223 or Annotated_BL225C.CDS.12160 or Annotated_BL225C.CDS.13098) and (Annotated_BL225C.CDS.9201 or Annotated_BL225C.CDS.12161 or Annotated_BL225C.CDS.13097 or Annotated_BL225C.CDS.9222 or Annotated_BL225C.CDS.12614) and (Annotated_BL225C.CDS.9220 or Annotated_BL225C.CDS.12163 or Annotated_BL225C.CDS.9200 or Annotated_BL225C.CDS.12615 or Annotated_BL225C.CDS.13096) and (Annotated_BL225C.CDS.7470 or Annotated_BL225C.CDS.13004)

125. L-Histidine-ABC transport, EC 3.6.3.21
   H2O [cytosol] + ATP [cytosol] + L-Histidine [extracellular space] -> H+ [cytosol] + Phosphate [cytosol] + ADP [cytosol] + L-Histidine [cytosol]
   Genes: Annotated_BL225C.CDS.11958 or Annotated_BL225C.CDS.7329 or (Annotated_BL225C.CDS.9663 and Annotated_BL225C.CDS.9664 and Annotated_BL225C.CDS.9665)

126. L-Proline-ABC transport, EC 3.6.3.22
   H2O [cytosol] + ATP [cytosol] + L-Proline [extracellular space] -> H+ [cytosol] + Phosphate [cytosol] + ADP [cytosol] + L-Proline [cytosol]
   Genes: (Annotated_BL225C.CDS.8912 or Annotated_BL225C.CDS.11818 or Annotated_BL225C.CDS.12579) or (Annotated_BL225C.CDS.12145 or Annotated_BL225C.CDS.8911 or Annotated_BL225C.CDS.12388 or Annotated_BL225C.CDS.12975)

127. D-Xylose-ABC transport
   H2O [cytosol] + ATP [cytosol] + Xylose [extracellular space] -> H+ [cytosol] + Phosphate [cytosol] + ADP [cytosol] + Xylose [cytosol]
   Genes: (Annotated_BL225C.CDS.13752 and Annotated_BL225C.CDS.13751 and Annotated_BL225C.CDS.13750) or unknown gene

128. L-Valine-ABC transport, EC 3.6.3.22
   H2O [cytosol] + ATP [cytosol] + L-Valine [extracellular space] -> H+ [cytosol] + Phosphate [cytosol] + ADP [cytosol] + L-Valine [cytosol]
   Genes: Annotated_BL225C.CDS.7681 or (Annotated_BL225C.CDS.13464 or Annotated_BL225C.CDS.9441 or Annotated_BL225C.CDS.9939) or (Annotated_BL225C.CDS.9545 or Annotated_BL225C.CDS.13466 or Annotated_BL225C.CDS.9439 or Annotated_BL225C.CDS.9937) or (Annotated_BL225C.CDS.13463 or Annotated_BL225C.CDS.9546 or Annotated_BL225C.CDS.7933 or Annotated_BL225C.CDS.9442) or (Annotated_BL225C.CDS.9440 or Annotated_BL225C.CDS.3026 or Annotated_BL225C.CDS.9544)

129. Maltose-ABC transport, EC 3.6.3.18, 3.6.3.19, 3.A.1.1.-
   H2O [cytosol] + ATP [cytosol] + Maltose [extracellular space] -> H+ [cytosol] + Phosphate [cytosol] + Maltose [cytosol] + ADP [cytosol]
   Genes: Annotated_BL225C.CDS.7447 and Annotated_BL225C.CDS.7448 and Annotated_BL225C.CDS.7449

130. Taurine-ABC transport, EC 3.6.3.36, 3.A.1.17.-
   H2O [cytosol] + ATP [cytosol] + Taurine [extracellular space] -> H+ [cytosol] + Phosphate [cytosol] + ADP [cytosol] + Taurine [cytosol]
   Genes: Annotated_BL225C.CDS.12432 or (Annotated_BL225C.CDS.12431 or Annotated_BL225C.CDS.13190) or Annotated_BL225C.CDS.12433 or (Annotated_BL225C.CDS.13461 and Annotated_BL225C.CDS.13460 and Annotated_BL225C.CDS.13459)

131. Spermidine-ABC transport, EC 3.6.3.31
   H2O [cytosol] + ATP [cytosol] + Spermidine [extracellular space] -> Spermidine [cytosol] + H+ [cytosol] + Phosphate [cytosol] + ADP [cytosol]
   Genes: (Annotated_BL225C.CDS.7468 or Annotated_BL225C.CDS.10200) and (Annotated_BL225C.CDS.13005 or Annotated_BL225C.CDS.11990 or Annotated_BL225C.CDS.11938 or Annotated_BL225C.CDS.9199 or Annotated_BL225C.CDS.13022 or Annotated_BL225C.CDS.13099 or Annotated_BL225C.CDS.9221 or Annotated_BL225C.CDS.12162) and (Annotated_BL225C.CDS.13003 or Annotated_BL225C.CDS.7469) and (Annotated_BL225C.CDS.12613 or Annotated_BL225C.CDS.9202 or Annotated_BL225C.CDS.9223 or Annotated_BL225C.CDS.12160 or Annotated_BL225C.CDS.13098) and (Annotated_BL225C.CDS.9201 or Annotated_BL225C.CDS.12161 or Annotated_BL225C.CDS.13097 or Annotated_BL225C.CDS.9222 or Annotated_BL225C.CDS.12614) and (Annotated_BL225C.CDS.9220 or Annotated_BL225C.CDS.12163 or Annotated_BL225C.CDS.9200 or Annotated_BL225C.CDS.12615 or Annotated_BL225C.CDS.13096) and (Annotated_BL225C.CDS.7470 or Annotated_BL225C.CDS.13004)

132. Thiosulfate-ABC transport, EC 3.6.3.25, 7.3.2.d
   H2O [cytosol] + ATP [cytosol] + H2S2O3 [extracellular space] -> H+ [cytosol] + Phosphate [cytosol] + ADP [cytosol] + H2S2O3 [cytosol]
   Genes: (Annotated_BL225C.CDS.11187 or Annotated_BL225C.CDS.12676) or (Annotated_BL225C.CDS.12679 or Annotated_BL225C.CDS.11188)

133. Thiamin-ABC transport, EC 7.6.2.p
   H2O [cytosol] + ATP [cytosol] + Thiamin [extracellular space] -> H+ [cytosol] + Phosphate [cytosol] + ADP [cytosol] + Thiamin [cytosol]
   Genes: Annotated_BL225C.CDS.10159 and Annotated_BL225C.CDS.10161 and (Annotated_BL225C.CDS.10160 or Annotated_BL225C.CDS.9175)

134. Thiamine transport in via proton symport
   H+ [extracellular space] + Thiamin [extracellular space] <-> H+ [cytosol] + Thiamin [cytosol]
   Genes: Annotated_BL225C.CDS.7541

135. L-Isoleucine-ABC transport, EC 3.6.3.22
   H2O [cytosol] + ATP [cytosol] + L-Isoleucine [extracellular space] -> H+ [cytosol] + Phosphate [cytosol] + ADP [cytosol] + L-Isoleucine [cytosol]
   Genes: Annotated_BL225C.CDS.7681 or (Annotated_BL225C.CDS.13464 or Annotated_BL225C.CDS.9441 or Annotated_BL225C.CDS.9939) or (Annotated_BL225C.CDS.9545 or Annotated_BL225C.CDS.13466 or Annotated_BL225C.CDS.9439 or Annotated_BL225C.CDS.9937) or (Annotated_BL225C.CDS.9440 or Annotated_BL225C.CDS.3026 or Annotated_BL225C.CDS.9544) or (Annotated_BL225C.CDS.13463 or Annotated_BL225C.CDS.9546 or Annotated_BL225C.CDS.7933 or Annotated_BL225C.CDS.9442)

136. Betaine-ABC transport, EC 3.A.1.12.-
   H2O [cytosol] + ATP [cytosol] + BET [extracellular space] -> H+ [cytosol] + Phosphate [cytosol] + ADP [cytosol] + BET [cytosol]
   Genes: (Annotated_BL225C.CDS.8912 or Annotated_BL225C.CDS.11818 or Annotated_BL225C.CDS.12579) or (Annotated_BL225C.CDS.12145 or Annotated_BL225C.CDS.8911 or Annotated_BL225C.CDS.12388 or Annotated_BL225C.CDS.12975)

137. D-Methionine-ABC transport, EC 7.4.2.j
   H2O [cytosol] + ATP [cytosol] + D-Methionine [extracellular space] -> H+ [cytosol] + Phosphate [cytosol] + ADP [cytosol] + D-Methionine [cytosol]
   Genes: Annotated_BL225C.CDS.9850 and Annotated_BL225C.CDS.9851 and Annotated_BL225C.CDS.9852

138. Fe(III)dicitrate-ABC transport, EC 3.6.3.34, 7.2.2.r
   H2O [cytosol] + ATP [cytosol] + Fe(III)dicitrate [extracellular space] -> H+ [cytosol] + Phosphate [cytosol] + ADP [cytosol] + Fe(III)dicitrate [cytosol]
   Genes: Annotated_BL225C.CDS.13674 and Annotated_BL225C.CDS.13673 and Annotated_BL225C.CDS.13672

139. Fe3+-ABC transport, EC 3.6.3.30, 7.2.2.e
   H2O [cytosol] + ATP [cytosol] + fe3 [extracellular space] -> fe3 [cytosol] + H+ [cytosol] + Phosphate [cytosol] + ADP [cytosol]
   Genes: (Annotated_BL225C.CDS.7482 and Annotated_BL225C.CDS.7473 and unknown genes

140. Uracil ion-coupled transport, EC 2.A.40.-.-
   H+ [extracellular space] + Uracil [extracellular space] <-> H+ [cytosol] + Uracil [cytosol]
   Genes: Annotated_BL225C.CDS.7541

141. Hypoxanthine ion-coupled transport
   H+ [extracellular space] + HYXN [extracellular space] <-> H+ [cytosol] + HYXN [cytosol]
   Genes: Annotated_BL225C.CDS.5916 or Annotated_BL225C.CDS.12137

142. Xanthine ion-coupled transport, EC 2.A.40.-.-
   H+ [extracellular space] + XAN [extracellular space] <-> H+ [cytosol] + XAN [cytosol]
   Genes: Annotated_BL225C.CDS.9984 or Annotated_BL225C.CDS.13091 or Annotated_BL225C.CDS.9983

143. Potassium uptake, EC 1.A.1.-.-
   K+ [extracellular space] <-> K+ [cytosol]
   Genes: (Annotated_BL225C.CDS.12635 or Annotated_BL225C.CDS.5136 or Annotated_BL225C.CDS.8953 or Annotated_BL225C.CDS.11276 or Annotated_BL225C.CDS.11606 or Annotated_BL225C.CDS.7696) or (Annotated_BL225C.CDS.4543 or Annotated_BL225C.CDS.11317)

144. Proton sodium antiport
   H+ [cytosol] + Na+ [extracellular space] <-> Na+ [cytosol] + H+ [extracellular space]
   Genes: Annotated_BL225C.CDS.10670

145. L-Methionine ABC transport, EC 3.6.3.22
   H2O [cytosol] + ATP [cytosol] + L-Methionine [extracellular space] -> H+ [cytosol] + Phosphate [cytosol] + ADP [cytosol] + L-Methionine [cytosol]
   Genes: Annotated_BL225C.CDS.9850 and Annotated_BL225C.CDS.9851 and Annotated_BL225C.CDS.9852

146. Biotin ABC transporter
   H2O [cytosol] + ATP [cytosol] + BIOT [extracellular space] -> BIOT [cytosol] + H+ [cytosol] + Phosphate [cytosol] + ADP [cytosol]
   Genes: Annotated_BL225C.CDS.7645

147. PIt6, EC 2.A.20.-.-
   H+ [cytosol] + Phosphate [cytosol] -> H+ [extracellular space] + Phosphate [extracellular space]
   Genes: Annotated_BL225C.CDS.7530 or Annotated_BL225C.CDS.10427

148. PIt8, EC 2.A.58.-.-
   3 Na+ [extracellular space] + Phosphate [extracellular space] <-> 3 Na+ [cytosol] + Phosphate [cytosol]
   Genes: Annotated_BL225C.CDS.13221 or Annotated_BL225C.CDS.8544 or Annotated_BL225C.CDS.12422

149. H2Ot5
   H2O [cytosol] -> H2O [extracellular space]
   Genes: unknown gene

150. Ammonia transport via diffusion
   NH3 [extracellular space] <-> NH3 [cytosol]
   Genes: Annotated_BL225C.CDS.10095

151. CO2 transport via diffusion
   CO2 [extracellular space] <-> CO2 [cytosol]
   Genes: unknown gene

152. O2 transport via diffusion
   O2 [extracellular space] <-> O2 [cytosol]
   Genes: unknown gene

153. butanesulfonate transport via ABC system
   H2O [cytosol] + ATP [cytosol] + butanesulfonate [extracellular space] -> H+ [cytosol] + Phosphate [cytosol] + ADP [cytosol] + butanesulfonate [cytosol]
   Genes: Annotated_BL225C.CDS.13461 and Annotated_BL225C.CDS.13460 and Annotated_BL225C.CDS.13459

154. calcium transport in/out via proton antiporter, EC 2.A.19.-.-
   Ca2+ [cytosol] + H+ [extracellular space] <-> H+ [cytosol] + Ca2+ [extracellular space]
   Genes: Annotated_BL225C.CDS.7297

155. cadminum transport out via antiport
   H+ [extracellular space] + K+ [extracellular space] + Cd2+ [cytosol] <-> K+ [cytosol] + H+ [cytosol] + Cd2+ [extracellular space]
   Genes: Annotated_BL225C.CDS.8944

156. cytosine transport in via proton symport
   H+ [extracellular space] + Cytosine [extracellular space] <-> H+ [cytosol] + Cytosine [cytosol]
   Genes: Annotated_BL225C.CDS.7541

157. Dipeptide transport via ABC system (ala-asp), EC 3.6.3.23, 3.A.1.5.-
   H2O [cytosol] + ATP [cytosol] + ala-L-asp-L [extracellular space] -> H+ [cytosol] + Phosphate [cytosol] + ADP [cytosol] + ala-L-asp-L [cytosol]
   Genes: (Annotated_BL225C.CDS.11772 or Annotated_BL225C.CDS.12772 or Annotated_BL225C.CDS.9784 or Annotated_BL225C.CDS.9496 or Annotated_BL225C.CDS.9370 or Annotated_BL225C.CDS.12922 or Annotated_BL225C.CDS.7484 or Annotated_BL225C.CDS.13265 or Annotated_BL225C.CDS.12043 or Annotated_BL225C.CDS.11803) or (Annotated_BL225C.CDS.10988 or Annotated_BL225C.CDS.9558 or Annotated_BL225C.CDS.8894 or Annotated_BL225C.CDS.11766 or Annotated_BL225C.CDS.11908 or Annotated_BL225C.CDS.11181 or Annotated_BL225C.CDS.13384) or (Annotated_BL225C.CDS.11184 or Annotated_BL225C.CDS.12531) or (Annotated_BL225C.CDS.11907 or Annotated_BL225C.CDS.11182 or Annotated_BL225C.CDS.12919 or Annotated_BL225C.CDS.10989 or Annotated_BL225C.CDS.9366 or Annotated_BL225C.CDS.11765) or (Annotated_BL225C.CDS.10398 or Annotated_BL225C.CDS.12529)

158. Dipeptide transport via ABC system (gly-glu)
   H2O [cytosol] + ATP [cytosol] + gly-glu-L [extracellular space] -> H+ [cytosol] + Phosphate [cytosol] + ADP [cytosol] + gly-glu-L [cytosol]
   Genes: (Annotated_BL225C.CDS.11772 or Annotated_BL225C.CDS.12772 or Annotated_BL225C.CDS.9784 or Annotated_BL225C.CDS.9496 or Annotated_BL225C.CDS.9370 or Annotated_BL225C.CDS.12922 or Annotated_BL225C.CDS.7484 or Annotated_BL225C.CDS.13265 or Annotated_BL225C.CDS.12043 or Annotated_BL225C.CDS.11803) or (Annotated_BL225C.CDS.10988 or Annotated_BL225C.CDS.9558 or Annotated_BL225C.CDS.8894 or Annotated_BL225C.CDS.11766 or Annotated_BL225C.CDS.11908 or Annotated_BL225C.CDS.11181 or Annotated_BL225C.CDS.13384) or (Annotated_BL225C.CDS.11184 or Annotated_BL225C.CDS.12531) or (Annotated_BL225C.CDS.11907 or Annotated_BL225C.CDS.11182 or Annotated_BL225C.CDS.12919 or Annotated_BL225C.CDS.10989 or Annotated_BL225C.CDS.9366 or Annotated_BL225C.CDS.11765) or (Annotated_BL225C.CDS.10398 or Annotated_BL225C.CDS.12529)

159. Dipeptide transport via ABC system (gly-met), EC 3.6.3.23, 3.A.1.5.-
   H2O [cytosol] + ATP [cytosol] + Gly-Met [extracellular space] -> H+ [cytosol] + Phosphate [cytosol] + ADP [cytosol] + Gly-Met [cytosol]
   Genes: (Annotated_BL225C.CDS.11772 or Annotated_BL225C.CDS.12772 or Annotated_BL225C.CDS.9784 or Annotated_BL225C.CDS.9496 or Annotated_BL225C.CDS.9370 or Annotated_BL225C.CDS.12922 or Annotated_BL225C.CDS.7484 or Annotated_BL225C.CDS.13265 or Annotated_BL225C.CDS.12043 or Annotated_BL225C.CDS.11803) or (Annotated_BL225C.CDS.10988 or Annotated_BL225C.CDS.9558 or Annotated_BL225C.CDS.8894 or Annotated_BL225C.CDS.11766 or Annotated_BL225C.CDS.11908 or Annotated_BL225C.CDS.11181 or Annotated_BL225C.CDS.13384) or (Annotated_BL225C.CDS.11184 or Annotated_BL225C.CDS.12531) or (Annotated_BL225C.CDS.11907 or Annotated_BL225C.CDS.11182 or Annotated_BL225C.CDS.12919 or Annotated_BL225C.CDS.10989 or Annotated_BL225C.CDS.9366 or Annotated_BL225C.CDS.11765) or (Annotated_BL225C.CDS.10398 or Annotated_BL225C.CDS.12529)

160. Dipeptide transport via ABC system (met-ala), EC 3.A.1.5.-
   H2O [cytosol] + ATP [cytosol] + met-L-ala-L [extracellular space] -> H+ [cytosol] + Phosphate [cytosol] + ADP [cytosol] + met-L-ala-L [cytosol]
   Genes: (Annotated_BL225C.CDS.11772 or Annotated_BL225C.CDS.12772 or Annotated_BL225C.CDS.9784 or Annotated_BL225C.CDS.9496 or Annotated_BL225C.CDS.9370 or Annotated_BL225C.CDS.12922 or Annotated_BL225C.CDS.7484 or Annotated_BL225C.CDS.13265 or Annotated_BL225C.CDS.12043 or Annotated_BL225C.CDS.11803) or (Annotated_BL225C.CDS.10988 or Annotated_BL225C.CDS.9558 or Annotated_BL225C.CDS.8894 or Annotated_BL225C.CDS.11766 or Annotated_BL225C.CDS.11908 or Annotated_BL225C.CDS.11181 or Annotated_BL225C.CDS.13384) or (Annotated_BL225C.CDS.11184 or Annotated_BL225C.CDS.12531) or (Annotated_BL225C.CDS.11907 or Annotated_BL225C.CDS.11182 or Annotated_BL225C.CDS.12919 or Annotated_BL225C.CDS.10989 or Annotated_BL225C.CDS.9366 or Annotated_BL225C.CDS.11765) or (Annotated_BL225C.CDS.10398 or Annotated_BL225C.CDS.12529)

161. Dipeptide transport via ABC system (gly-asp), EC 3.6.3.23
   H2O [cytosol] + ATP [cytosol] + gly-asp-L [extracellular space] -> H+ [cytosol] + Phosphate [cytosol] + ADP [cytosol] + gly-asp-L [cytosol]
   Genes: (Annotated_BL225C.CDS.11772 or Annotated_BL225C.CDS.12772 or Annotated_BL225C.CDS.9784 or Annotated_BL225C.CDS.9496 or Annotated_BL225C.CDS.9370 or Annotated_BL225C.CDS.12922 or Annotated_BL225C.CDS.7484 or Annotated_BL225C.CDS.13265 or Annotated_BL225C.CDS.12043 or Annotated_BL225C.CDS.11803) or (Annotated_BL225C.CDS.10988 or Annotated_BL225C.CDS.9558 or Annotated_BL225C.CDS.8894 or Annotated_BL225C.CDS.11766 or Annotated_BL225C.CDS.11908 or Annotated_BL225C.CDS.11181 or Annotated_BL225C.CDS.13384) or (Annotated_BL225C.CDS.11184 or Annotated_BL225C.CDS.12531) or (Annotated_BL225C.CDS.11907 or Annotated_BL225C.CDS.11182 or Annotated_BL225C.CDS.12919 or Annotated_BL225C.CDS.10989 or Annotated_BL225C.CDS.9366 or Annotated_BL225C.CDS.11765) or (Annotated_BL225C.CDS.10398 or Annotated_BL225C.CDS.12529)

162. Dipeptide transport via ABC system (gly-pro-L), EC 3.A.1.5.-
   H2O [cytosol] + ATP [cytosol] + gly-pro-L [extracellular space] -> H+ [cytosol] + Phosphate [cytosol] + ADP [cytosol] + gly-pro-L [cytosol]
   Genes: (Annotated_BL225C.CDS.11772 or Annotated_BL225C.CDS.12772 or Annotated_BL225C.CDS.9784 or Annotated_BL225C.CDS.9496 or Annotated_BL225C.CDS.9370 or Annotated_BL225C.CDS.12922 or Annotated_BL225C.CDS.7484 or Annotated_BL225C.CDS.13265 or Annotated_BL225C.CDS.12043 or Annotated_BL225C.CDS.11803) or (Annotated_BL225C.CDS.10988 or Annotated_BL225C.CDS.9558 or Annotated_BL225C.CDS.8894 or Annotated_BL225C.CDS.11766 or Annotated_BL225C.CDS.11908 or Annotated_BL225C.CDS.11181 or Annotated_BL225C.CDS.13384) or (Annotated_BL225C.CDS.11184 or Annotated_BL225C.CDS.12531) or (Annotated_BL225C.CDS.11907 or Annotated_BL225C.CDS.11182 or Annotated_BL225C.CDS.12919 or Annotated_BL225C.CDS.10989 or Annotated_BL225C.CDS.9366 or Annotated_BL225C.CDS.11765) or (Annotated_BL225C.CDS.10398 or Annotated_BL225C.CDS.12529)

163. Dipeptide transport via ABC system (cgly), EC 3.6.3.23, 3.A.1.5.-
   H2O [cytosol] + ATP [cytosol] + Cys-Gly [extracellular space] -> H+ [cytosol] + Phosphate [cytosol] + ADP [cytosol] + Cys-Gly [cytosol]
   Genes: (Annotated_BL225C.CDS.11772 or Annotated_BL225C.CDS.12772 or Annotated_BL225C.CDS.9784 or Annotated_BL225C.CDS.9496 or Annotated_BL225C.CDS.9370 or Annotated_BL225C.CDS.12922 or Annotated_BL225C.CDS.7484 or Annotated_BL225C.CDS.13265 or Annotated_BL225C.CDS.12043 or Annotated_BL225C.CDS.11803) or (Annotated_BL225C.CDS.10988 or Annotated_BL225C.CDS.9558 or Annotated_BL225C.CDS.8894 or Annotated_BL225C.CDS.11766 or Annotated_BL225C.CDS.11908 or Annotated_BL225C.CDS.11181 or Annotated_BL225C.CDS.13384) or (Annotated_BL225C.CDS.11184 or Annotated_BL225C.CDS.12531) or (Annotated_BL225C.CDS.11907 or Annotated_BL225C.CDS.11182 or Annotated_BL225C.CDS.12919 or Annotated_BL225C.CDS.10989 or Annotated_BL225C.CDS.9366 or Annotated_BL225C.CDS.11765) or (Annotated_BL225C.CDS.10398 or Annotated_BL225C.CDS.12529)

164. Dipeptide transport via ABC system (ala-gln), EC 3.6.3.23, 3.A.1.5.-
   H2O [cytosol] + ATP [cytosol] + Ala-Gln [extracellular space] -> H+ [cytosol] + Phosphate [cytosol] + ADP [cytosol] + Ala-Gln [cytosol]
   Genes: (Annotated_BL225C.CDS.11772 or Annotated_BL225C.CDS.12772 or Annotated_BL225C.CDS.9784 or Annotated_BL225C.CDS.9496 or Annotated_BL225C.CDS.9370 or Annotated_BL225C.CDS.12922 or Annotated_BL225C.CDS.7484 or Annotated_BL225C.CDS.13265 or Annotated_BL225C.CDS.12043 or Annotated_BL225C.CDS.11803) or (Annotated_BL225C.CDS.10988 or Annotated_BL225C.CDS.9558 or Annotated_BL225C.CDS.8894 or Annotated_BL225C.CDS.11766 or Annotated_BL225C.CDS.11908 or Annotated_BL225C.CDS.11181 or Annotated_BL225C.CDS.13384) or (Annotated_BL225C.CDS.11184 or Annotated_BL225C.CDS.12531) or (Annotated_BL225C.CDS.11907 or Annotated_BL225C.CDS.11182 or Annotated_BL225C.CDS.12919 or Annotated_BL225C.CDS.10989 or Annotated_BL225C.CDS.9366 or Annotated_BL225C.CDS.11765) or (Annotated_BL225C.CDS.10398 or Annotated_BL225C.CDS.12529)

165. Dipeptide transport via ABC system (ala-glu), EC 3.A.1.5.-
   H2O [cytosol] + ATP [cytosol] + ala-L-glu-L [extracellular space] -> H+ [cytosol] + Phosphate [cytosol] + ADP [cytosol] + ala-L-glu-L [cytosol]
   Genes: (Annotated_BL225C.CDS.11772 or Annotated_BL225C.CDS.12772 or Annotated_BL225C.CDS.9784 or Annotated_BL225C.CDS.9496 or Annotated_BL225C.CDS.9370 or Annotated_BL225C.CDS.12922 or Annotated_BL225C.CDS.7484 or Annotated_BL225C.CDS.13265 or Annotated_BL225C.CDS.12043 or Annotated_BL225C.CDS.11803) or (Annotated_BL225C.CDS.10988 or Annotated_BL225C.CDS.9558 or Annotated_BL225C.CDS.8894 or Annotated_BL225C.CDS.11766 or Annotated_BL225C.CDS.11908 or Annotated_BL225C.CDS.11181 or Annotated_BL225C.CDS.13384) or (Annotated_BL225C.CDS.11184 or Annotated_BL225C.CDS.12531) or (Annotated_BL225C.CDS.11907 or Annotated_BL225C.CDS.11182 or Annotated_BL225C.CDS.12919 or Annotated_BL225C.CDS.10989 or Annotated_BL225C.CDS.9366 or Annotated_BL225C.CDS.11765) or (Annotated_BL225C.CDS.10398 or Annotated_BL225C.CDS.12529)

166. Dipeptide transport via ABC system (ala-gly), EC 3.6.3.23, 3.A.1.5.-
   H2O [cytosol] + ATP [cytosol] + L-alanylglycine [extracellular space] -> H+ [cytosol] + Phosphate [cytosol] + ADP [cytosol] + L-alanylglycine [cytosol]
   Genes: (Annotated_BL225C.CDS.11772 or Annotated_BL225C.CDS.12772 or Annotated_BL225C.CDS.9784 or Annotated_BL225C.CDS.9496 or Annotated_BL225C.CDS.9370 or Annotated_BL225C.CDS.12922 or Annotated_BL225C.CDS.7484 or Annotated_BL225C.CDS.13265 or Annotated_BL225C.CDS.12043 or Annotated_BL225C.CDS.11803) or (Annotated_BL225C.CDS.10988 or Annotated_BL225C.CDS.9558 or Annotated_BL225C.CDS.8894 or Annotated_BL225C.CDS.11766 or Annotated_BL225C.CDS.11908 or Annotated_BL225C.CDS.11181 or Annotated_BL225C.CDS.13384) or (Annotated_BL225C.CDS.11184 or Annotated_BL225C.CDS.12531) or (Annotated_BL225C.CDS.11907 or Annotated_BL225C.CDS.11182 or Annotated_BL225C.CDS.12919 or Annotated_BL225C.CDS.10989 or Annotated_BL225C.CDS.9366 or Annotated_BL225C.CDS.11765) or (Annotated_BL225C.CDS.10398 or Annotated_BL225C.CDS.12529)

167. Dipeptide transport via ABC system (ala-his), EC 3.6.3.23, 3.A.1.5.-
   H2O [cytosol] + ATP [cytosol] + Ala-His [extracellular space] -> H+ [cytosol] + Phosphate [cytosol] + ADP [cytosol] + Ala-His [cytosol]
   Genes: (Annotated_BL225C.CDS.11772 or Annotated_BL225C.CDS.12772 or Annotated_BL225C.CDS.9784 or Annotated_BL225C.CDS.9496 or Annotated_BL225C.CDS.9370 or Annotated_BL225C.CDS.12922 or Annotated_BL225C.CDS.7484 or Annotated_BL225C.CDS.13265 or Annotated_BL225C.CDS.12043 or Annotated_BL225C.CDS.11803) or (Annotated_BL225C.CDS.10988 or Annotated_BL225C.CDS.9558 or Annotated_BL225C.CDS.8894 or Annotated_BL225C.CDS.11766 or Annotated_BL225C.CDS.11908 or Annotated_BL225C.CDS.11181 or Annotated_BL225C.CDS.13384) or (Annotated_BL225C.CDS.11184 or Annotated_BL225C.CDS.12531) or (Annotated_BL225C.CDS.11907 or Annotated_BL225C.CDS.11182 or Annotated_BL225C.CDS.12919 or Annotated_BL225C.CDS.10989 or Annotated_BL225C.CDS.9366 or Annotated_BL225C.CDS.11765) or (Annotated_BL225C.CDS.10398 or Annotated_BL225C.CDS.12529)

168. Dipeptide transport via ABC system (ala-leu), EC 3.6.3.23, 3.A.1.5.-
   H2O [cytosol] + ATP [cytosol] + Ala-Leu [extracellular space] -> H+ [cytosol] + Phosphate [cytosol] + ADP [cytosol] + Ala-Leu [cytosol]
   Genes: (Annotated_BL225C.CDS.11772 or Annotated_BL225C.CDS.12772 or Annotated_BL225C.CDS.9784 or Annotated_BL225C.CDS.9496 or Annotated_BL225C.CDS.9370 or Annotated_BL225C.CDS.12922 or Annotated_BL225C.CDS.7484 or Annotated_BL225C.CDS.13265 or Annotated_BL225C.CDS.12043 or Annotated_BL225C.CDS.11803) or (Annotated_BL225C.CDS.10988 or Annotated_BL225C.CDS.9558 or Annotated_BL225C.CDS.8894 or Annotated_BL225C.CDS.11766 or Annotated_BL225C.CDS.11908 or Annotated_BL225C.CDS.11181 or Annotated_BL225C.CDS.13384) or (Annotated_BL225C.CDS.11184 or Annotated_BL225C.CDS.12531) or (Annotated_BL225C.CDS.11907 or Annotated_BL225C.CDS.11182 or Annotated_BL225C.CDS.12919 or Annotated_BL225C.CDS.10989 or Annotated_BL225C.CDS.9366 or Annotated_BL225C.CDS.11765) or (Annotated_BL225C.CDS.10398 or Annotated_BL225C.CDS.12529)

Subsystem: Transport